Pathway: Flagellar assembly - Klebsiella pneumoniae JM45
KEGG pathway kpj02040
Organism: Klebsiella pneumoniae JM45 (Prokaryotes > Bacteria > Enterobacteria > Klebsiella)
The steps and any description are KEGG's general ones. This genome's genes are matched to them by orthology.
Class: Cellular Processes > Cell motility

## Genes
- N559_1841: cystine transporter subunit [K02424]
- N559_0700: RNA polymerase sigma factor RpoD [K03086]
- N559_0555: RNA polymerase factor sigma-54 [K03092]
